Shewanella_oneidensis_MR-1_SEED_model (cdanielmachado/carveme_paper), a genome-scale metabolic model of Shewanella oneidensis: subsystems with one or two reactions
The model file names no subsystems; reactions are grouped by the subsystem or pathway that their identifiers have in BiGG, VMH, KEGG or MetaCyc, so a group may be only a fragment of its pathway.

1. Isochorismate pyruvate-hydrolase, EC 3.3.2.1
   H2O + Isochorismate → Pyruvate + 2,3-Dihydroxy-2,3-dihydrobenzoate  (cytosol_0)
   Genes: SO0762
Subsystem: Biosynthesis of siderophore group nonribosomal peptides

1. UDP apiose apigenin 7 O beta D glucoside 2 O beta D apiofuranosyltransferase, EC 2.4.2.25
   UDP-apiose + Cosmetin ⇌ UDP + Apiin  (cytosol_0)
   Genes: SO3113
Subsystem: Flavone and flavonol biosynthesis

1. S ribosylhomocysteine lyase, EC 4.4.1.21
   S-Ribosylhomocysteine → Homocysteine + 4-5-dihydroxy-2-3-pentanedione  (cytosol_0)
   Genes: SO1101
Subsystem: S-adenosyl-L-methionine cycle I

1. 1,4-dihydroxy-2-naphthoate octaprenyltransferase, EC 2.5.1.74
   1-4-Dihydroxy-2-naphthoate + Farnesylfarnesylgeraniol → CO2 + PPi + 2-Demethylmenaquinol 8  (cytosol_0)
   Genes: NP_717517.1
2. GTP 7,8-8,9-dihydrolase, EC 3.5.4.16
   H2O + GTP → Formate + H+ + 7,8-Dihydroneopterin 3'-triphosphate  (cytosol_0)
   Genes: SO4254
Subsystem: superpathway of chorismate metabolism

1. Guanosine aminohydrolase, EC 3.5.4.15
   H2O + H+ + Guanosine ⇌ NH3 + Xanthosine  (cytosol_0)
   Genes: SO2067
Subsystem: superpathway of purines degradation in plants

1. Spermidine putrescine 4 aminobutyltransferase propane 1 3 diamine forming, EC 2.5.1.44, 2.5.1.45
   Putrescine + Spermidine ⇌ 1,3-Propanediamine + Homospermidine  (cytosol_0)
   Genes: SO4056
Subsystem: homospermidine biosynthesis

1. sn glycerol 3 phosphate ubiquinone 8 oxidoreductase, EC 1.1.5.3, 1.1.99.5
   Glycerol-3-phosphate + Ubiquinone-8 → Glycerone-phosphate + Ubiquinol-8  (cytosol_0)
   Genes: SO0978
2. anaerobic glycerol 3 phosphate dehydrogenase, EC 1.1.5.3, 1.1.99.5
   Glycerol-3-phosphate + 2-Demethylmenaquinone 8 → Glycerone-phosphate + 2-Demethylmenaquinol 8  (cytosol_0)
   Genes: SO0978
Subsystem: glycerol-3-phosphate to cytochrome bo oxidase electron transfer

1. D arabinose 5 phosphate aldose ketose isomerase, EC 5.3.1.13
   D-Arabinose5-phosphate ⇌ D-Ribulose5-phosphate  (cytosol_0)
   Genes: SO3956
Subsystem: superpathway of (Kdo)2-lipid A biosynthesis

1. diphosphate phosphohydrolase, EC 3.6.1.1
   H2O + PPi → 2 Phosphate + H+  (cytosol_0)
   Genes: SO4190
Subsystem: (aminomethyl)phosphonate degradation

1. cis 2 Chloro 4 carboxymethylenebut 2 en 1 4 olide cis trans isomerase, EC 5.2.1.10
   cis-2-Chlorodienelactone ⇌ trans-2-Chlorodienelactone  (cytosol_0)
   Genes: SO1671
Subsystem: Chlorocyclohexane and chlorobenzene degradation

1. Kievitone-hydrate hydro-lyase, EC 4.2.1.95
   Kievitone hydrate ⇌ H2O + Kievitone  (cytosol_0)
   Genes: SO0432
Subsystem: kievitone detoxification

1. Putrescine:putrescine 4-aminobutyltransferase (ammonia-forming), EC 2.5.1.44
   2 Putrescine ⇌ NH3 + Homospermidine  (cytosol_0)
   Genes: SO4056
Subsystem: Tropane, piperidine and pyridine alkaloid biosynthesis

1. CTP:ethanolamine-phosphate cytidylyltransferase, EC 2.7.7.14
   CTP + Ciliatine ⇌ PPi + H+ + CMPciliatine  (cytosol_0)
   Genes: SO1171
2. rxn02962, EC 4.99.1.-
   H2O2 + Ciliatine ⇌ Phosphate + H+ + Aminoethanol  (cytosol_0)
   Genes: SO3108
Subsystem: Phosphonate and phosphinate metabolism

1. rxn03872, EC 3.1.2.-, 3.7.1.21
   H2O + 6-Oxo-2-hydroxycyclohexane-1-carboxyl-CoA ⇌ H+ + 3-Hydroxypimelyl-CoA  (cytosol_0)
   Genes: SO2055 or SO_A0160
Subsystem: anaerobic aromatic compound degradation (Thauera aromatica)

1. Fe2 plus NAD plus oxidoreductase, EC 1.16.1.7
   NAD + H+ + 2 Fe2+ ⇌ NADH + 2 fe3  (cytosol_0)
   Genes: SO1158
Subsystem: iron reduction and absorption

1. galactarate hydro lyase 5 dehydro 4 deoxy D glucarate forming, EC 4.2.1.42
   D-Mucic acid → H2O + 5-Dehydro-4-deoxy-D-glucarate  (cytosol_0)
   Genes: SO3167 or SO3188 or SO4686
Subsystem: Ascorbate and aldarate metabolism

1. N D 1 carboxyethyl beta alanine NAD plus oxidoreductase beta alanine forming, EC 1.5.1.26
   H2O + NAD + beta-Alanopine ⇌ NADH + Pyruvate + H+ + beta-Alanine  (cytosol_0)
   Genes: SO3646
Subsystem: pyruvate fermentation to opines

1. 3S citryl CoA oxaloacetate lyase acetyl CoA forming, EC 4.1.3.34
   (3S)-Citryl-CoA ⇌ Acetyl-CoA + Oxaloacetate + H+  (cytosol_0)
   Genes: SO2615
2. Succinate:(acceptor) oxidoreductase, EC 1.3.99.1
   Fumarate + FADH2 → FAD + Succinate + H+  (cytosol_0)
   Genes: SO1927 or SO4778 or ((SO1928 or SO0398) and (SO0399 or SO1929) and unknown gene) or (SO4620 or SO0970 or SO1421)
Subsystem: Carbon fixation pathways in prokaryotes

1. rxn07312, EC 2.1.1.41
   S-Adenosyl-L-methionine + Cycloartenol ⇌ S-Adenosyl-homocysteine + H+ + 24-Methylenecycloartanol  (cytosol_0)
   Genes: SO1335
2. S-Adenosyl-L-methionine:zymosterol C-methyltransferase, EC 2.1.1.41
   S-Adenosyl-L-methionine + Zymosterol ⇌ S-Adenosyl-homocysteine + H+ + Fecosterol  (cytosol_0)
   Genes: SO1335
Subsystem: Steroid biosynthesis

1. (5-Glutamyl)-peptide:amino-acid 5-glutamyltransferase, EC 2.3.2.2
   L-Glutamate + L-3-Cyanoalanine ⇌ H2O + gamma-Glutamyl-beta-cyanoalanine  (cytosol_0)
   Genes: SO1952 or SO0741
2. (Z)-phenylacetaldehyde-oxime hydro-lyase, EC 4.99.1.7
   (Z)-Phenylacetaldehyde oxime ⇌ H2O + Benzyl cyanide  (cytosol_0)
   Genes: SO3916
Subsystem: Cyanoamino acid metabolism

1. Sphingomyelin cholinephosphohydrolase, EC 3.1.4.12
   H2O + Sphingomyelin ⇌ H+ + Ceramide + Phosphocholine  (cytosol_0)
   Genes: SO3565 or NP_719112.1
Subsystem: Sphingolipid metabolism

1. ATP 3 dephospho CoA 5 triphosphoribosyltransferase, EC 2.4.2.52, 2.7.8.25
   ATP + Dephospho-CoA ⇌ Adenine + 2'-(5''-triphosphoribosyl)-3'-dephospho-CoA  (cytosol_0)
   Genes: SO2759
Subsystem: citrate lyase activation

1. acyl CoA sn glycerol 3 phosphate 1 O acyltransferase, EC 2.3.1.15
   Glycerol-3-phosphate + strcoa → CoA + 1-octadecanoyl-sn-glycerol 3-phosphate  (cytosol_0)
   Genes: SO4602 or (SO1290 and (SO2779 or NP_718360.1))
Subsystem: superpathway of phospholipid biosynthesis I (bacteria)

1. rxn03762, EC 2.5.1.66
   L-Arginine + Glyceraldehyde3-phosphate ⇌ Phosphate + H+ + L-N2-(2-Carboxyethyl)arginine  (cytosol_0)
   Genes: SO3948
Subsystem: Clavulanic acid biosynthesis

1. Glutathione: 15-HPETE oxidoreductase, EC 1.11.1.9
   2 GSH + 15(S)-HPETE ⇌ H2O + Oxidized glutathione + 15(S)-HETE  (cytosol_0)
   Genes: SO3349
2. Glutathione: 5-HPETE oxidoreductase, EC 1.11.1.9
   2 GSH + 5(S)-HPETE ⇌ H2O + Oxidized glutathione + 5-HETE  (cytosol_0)
   Genes: SO3349
Subsystem: Arachidonic acid metabolism

1. S Adenosyl L methionine 16 methoxy 2 3 dihydro 3 hydroxytabersonine N methyltransferase, EC 2.1.1.99
   S-Adenosyl-L-methionine + 16-Methoxy-2,3-dihydro-3-hydroxytabersonine ⇌ S-Adenosyl-homocysteine + H+ + Deacetoxyvindoline  (cytosol_0)
   Genes: SO0870
Subsystem: Indole alkaloid biosynthesis

1. ornithine racemase, EC 5.1.1.10, 5.1.1.12, 5.1.1.9
   Ornithine ⇌ D-Ornithine  (cytosol_0)
   Genes: SO3088 or SO0021
2. arginine racemase, EC 5.1.1.9
   L-Arginine ⇌ D-Arginine  (cytosol_0)
   Genes: SO0021 or SO3088
Subsystem: D-Arginine and D-ornithine metabolism

1. Superoxide:superoxide oxidoreductase, EC 1.15.1.1
   2 H+ + 2 O2- → O2 + H2O2  (cytosol_0)
   Genes: SO2881
Subsystem: superoxide radicals degradation

1. rxn03921, EC 1.2.1.-
   H2O + NAD + 1-Hydroxy-2-naphthaldehyde ⇌ NADH + 2 H+ + 1-Hydroxy-2-naphthoate  (cytosol_0)
   Genes: SO3070
2. 2 formylbenzoate NAD plus oxidoreductase, EC 1.2.1.78
   H2O + NAD + o-Formylbenzoic acid ⇌ NADH + 2 H+ + Phthalate  (cytosol_0)
   Genes: SO3070
Subsystem: Polycyclic aromatic hydrocarbon degradation

1. Acetoin racemase, EC 5.1.2.4
   ACTN ⇌ (S)-Acetoin  (cytosol_0)
   Genes: SO0292
2. Acetoacetate:CoA ligase (AMP-forming), EC 6.2.1.16
   ATP + CoA + Acetoacetate → PPi + AMP + H+ + Acetoacetyl-CoA  (cytosol_0)
   Genes: (SO0075 or SO2581 or SO0355 or SO3664 or SO1971) and SO1900
Subsystem: Butanoate metabolism

1. Farnesyl diphosphate Isopentenyl diphosphate farnesyl cistransferase, EC 2.5.1.-
   Isopentenyldiphosphate + Farnesyldiphosphate → PPi + H+ + trans,trans,cis-Geranylgeranyl diphosphate  (cytosol_0)
   Genes: SO1633
Subsystem: rubber biosynthesis

1. heptosyltransferase I (LPS core synthesis), EC 2.4.-.-
   kdo2-lipid a + ADP-L-glycero-D-manno-heptose + 3 H+ → heptosyl-kdo2-lipidA + ADP  (cytosol_0)
   Genes: unknown gene
2. heptosyltransferase II (LPS core synthesis), EC 2.-.-.-
   ADP-L-glycero-D-manno-heptose + heptosyl-kdo2-lipidA ⇌ ADP + heptosyl-heptosyl-kdo2-lipidA  (cytosol_0)
   Genes: SO4678
Subsystem: Lipid A-core biosynthesis (E. coli K-12)

1. dimethylallyl-diphosphate:leachianone-G 2''-dimethylallyltransferase, EC 2.5.1.71
   DMAPP + Leachianone G ⇌ PPi + H+ + Sophoraflavanone G  (cytosol_0)
   Genes: SO0602
2. dimethylallyl-diphosphate:naringenin 8-dimethylallyltransferase, EC 2.5.1.70
   DMAPP + Naringenin ⇌ PPi + H+ + Flavaprenin  (cytosol_0)
   Genes: SO1910
Subsystem: sophoraflavanone G biosynthesis

1. S-(hydroxymethyl)glutathione:NADP+ oxidoreductase, EC 1.1.1.284
   NADP + S-(Hydroxymethyl)glutathione ⇌ NADPH + H+ + S-Formylglutathione  (cytosol_0)
   Genes: SO2054 or SO_A0161
Subsystem: formaldehyde oxidation II (glutathione-dependent)

1. rxn11040, EC 1.1.1.343, 1.1.1.44
   NAD + 6-Phospho-D-gluconate ⇌ NADH + CO2 + D-Ribulose5-phosphate  (cytosol_0)
   Genes: SO1902
Subsystem: heterolactic fermentation

1. CTP:N-methylethanolamine-phosphate cytidylyltransferase, EC 2.7.7.57
   CTP + N-Methylethanolamine phosphate ⇌ PPi + CDP-N-methylethanolamine  (cytosol_0)
   Genes: SO3438
Subsystem: superpathway of phospholipid biosynthesis II (plants)

1. F1 ATPase, EC 3.6.3.14, 7.1.2.2
   ADP [cytosol_0] + Phosphate [cytosol_0] + 4 H+ [extracellular_0] ⇌ H2O [cytosol_0] + ATP [cytosol_0] + 3 H+ [cytosol_0]
   Genes: SO4748 and SO4747 and SO4749 and unknown genes and SO4750 and SO4746
Subsystem: ATP biosynthesis

1. S-adenosyl-L-methionine:uroporphyrinogen-III C-methyltransferase, EC 2.1.1.107
   S-Adenosyl-L-methionine + UroporphyrinogenIII ⇌ S-Adenosyl-homocysteine + H+ + Precorrin 1  (cytosol_0)
   Genes: SO3728
2. S-adenosyl-L-methionine:precorrin-1 C-methyltransferase, EC 2.1.1.107
   S-Adenosyl-L-methionine + Precorrin 1 ⇌ S-Adenosyl-homocysteine + Precorrin 2  (cytosol_0)
   Genes: SO3728
Subsystem: adenosylcobalamin biosynthesis II (aerobic)

1. alanine racemase, EC 5.1.1.1
   L-Alanine ⇌ D-Alanine  (cytosol_0)
   Genes: SO3916
2. D-AlanineD-Alanine ligase (ADP-forming), EC 6.3.2.4
   2 D-Alanine + ATP → Ala-Ala + H+ + Phosphate + ADP  (cytosol_0)
   Genes: unknown gene
Subsystem: D-Alanine metabolism

1. Penicillin hydrolase, EC 3.5.2.6
   H2O + Penam ⇌ H+ + Penicilloic acid  (cytosol_0)
   Genes: SO2388 or SO0837 or SO0914
Subsystem: Penicillin and cephalosporin biosynthesis

1. Cyclohexylamine:oxygen oxidoreductase (deaminating), EC 1.4.3.12
   H2O + O2 + Cyclohexanamine ⇌ NH3 + H2O2 + Cyclohexanone  (cytosol_0)
   Genes: SO1341
Subsystem: Caprolactam degradation

1. D-lactate dehydrogenase, EC 1.1.-.-, 1.1.2.4, 1.1.5.-
   D-Lactate + Ubiquinone-8 → Pyruvate + Ubiquinol-8  (cytosol_0)
   Genes: SO0968
Subsystem: superpathway of methylglyoxal degradation

1. dihydronicotinamide adenine dinucleotide coenzyme Q reductase, EC 1.6.5.2, 1.6.5.3, 1.6.5.9
   NADH + H+ + Ubiquinone-8 → NAD + Ubiquinol-8  (cytosol_0)
   Genes: SO3517
2. fumarate reductase complex ie FRD involved in anaerobic respiration repressed in aerobic respiration, EC 1.3.5.1, 1.3.99.1
   Succinate + Ubiquinone-8 ⇌ Fumarate + Ubiquinol-8  (cytosol_0)
   Genes: (SO0398 or SO1928) or (SO4778 and SO1927 and (SO0970 or SO1421 or SO4620) and unknown genes or ((SO0399 or SO1929) and (SO0398 or SO1928))
Subsystem: aerobic respiration I (cytochrome c)

1. S 3 hydroxy 3 methylglutaryl CoA acetoacetate lyase acetyl CoA forming, EC 4.1.3.4
   HMG-CoA ⇌ Acetyl-CoA + Acetoacetate  (cytosol_0)
   Genes: SO1893
2. succinyl CoA acetoacetate CoA transferase, EC 2.8.3.5
   Succinyl-CoA + Acetoacetate ⇌ Succinate + Acetoacetyl-CoA  (cytosol_0)
   Genes: SO1891 or SO1892
Subsystem: Synthesis and degradation of ketone bodies

1. (3S)-3-Hydroxyacyl-CoA:NAD+ oxidoreductase, EC 1.1.1.35
   NAD + (Hydroxymethylphenyl)succinyl-CoA ⇌ NADH + H+ + Benzoylsuccinyl-CoA  (cytosol_0)
   Genes: SO3088 or SO0021
2. 4-Carboxymethyl-4-methylbut-2-en-1,4-olide methylmutase, EC 5.4.99.14
   4-Methylmuconolactone ⇌ 3-Methylmuconolactone  (cytosol_0)
   Genes: NP_719101.1
Subsystem: Toluene degradation

1. geranylgeranyl diphosphate isopentenyl diphosphate transtransferase, EC 2.5.1.81
   Isopentenyldiphosphate + Geranylgeranyl diphosphate → PPi + H+ + pendp  (cytosol_0)
   Genes: SO3653
Subsystem: ophiobolin F biosynthesis

1. ATP:selenide, water phosphotransferase, EC 2.7.9.3
   H2O + ATP + Selenide ⇌ Phosphate + AMP + 2 H+ + Selenophosphate  (cytosol_0)
   Genes: SO0196
Subsystem: Selenocompound metabolism

1. Trichloroethanol:NAD+ oxidoreductase, EC 1.1.1.1
   NADH + H+ + Chloral hydrate ⇌ H2O + NAD + Trichloroethanol  (cytosol_0)
   Genes: SO2477 or SO_A0164 or SO2136 or SO1490
Subsystem: Metabolism of xenobiotics by cytochrome P450

1. CMP N acetylneuraminate alpha N acetylneuraminyl 2 3 beta D galactoside alpha 2 8 N acetylneuraminyltransferase, EC 2.4.99.8
   CMP-N-acetylneuraminate + GM3 ⇌ CMP + H+ + GD3  (cytosol_0)
   Genes: SO1526
Subsystem: Glycosphingolipid biosynthesis - ganglio series

1. trans 2 hexenoyl CoA reductase NAD plus, EC 1.3.1.44
   NADH + H+ + (2E)-Hexenoyl-CoA → NAD + Hexanoyl-CoA  (cytosol_0)
   Genes: SO2536
Subsystem: pyruvate fermentation to hexanol (engineered)

1. acyl coenzyme A ligase, EC 6.2.1.3
   ATP + CoA + ocdca → PPi + AMP + H+ + strcoa  (cytosol_0)
   Genes: SO3664 or SO1971 or SO0075 or SO2581 or SO0355
2. acyl coenzyme A ligase, EC 6.2.1.3
   ATP + CoA + Myristic acid → PPi + AMP + H+ + Myristoyl-CoA  (cytosol_0)
   Genes: SO0075 or SO2581 or SO0355 or SO1971 or SO3664
Subsystem: long-chain fatty acid activation

1. rxn04658, EC 1.2.1.-
   NADPH + H+ + N2-Acetyl-L-aminoadipyl-delta-phosphate → NADP + Phosphate + N2-Acetyl-L-aminoadipate semialdehyde  (cytosol_0)
   Genes: SO3070
Subsystem: L-lysine biosynthesis V

1. isobutyryl CoA dehydrogenase, EC 1.3.8.-
   FADH2 + Methacrylyl-CoA → FAD + H+ + Isobutyryl-CoA  (cytosol_0)
   Genes: SO1679
Subsystem: L-valine degradation I

1. 2E 6E farnesyl diphosphate lyase 3E 6E alpha farnesene forming, EC 4.2.3.46
   Farnesyldiphosphate ⇌ PPi + H+ + alpha-Farnesene  (cytosol_0)
   Genes: SO3079
Subsystem: Sesquiterpenoid and triterpenoid biosynthesis

1. biuret amidohydrolase, EC 3.5.1.84
   H2O + Biuret ⇌ NH3 + Allophanate  (cytosol_0)
   Genes: SO1062 or SO0032 or SO2530
Subsystem: Atrazine degradation

1. 2 Oxoglutarate dehydrogenase complex, EC 1.2.1.M9, 1.2.4.2, 1.8.1.4
   NAD + CoA + 2-Oxoglutarate ⇌ NADH + CO2 + Succinyl-CoA  (cytosol_0)
   Genes: SO1930 or SO1931
Subsystem: superpathway of cytosolic glycolysis (plants), pyruvate dehydrogenase and TCA cycle

1. 4-Nitrophenyl phosphate phosphohydrolase, EC 3.1.3.1, 3.1.3.2, 3.1.3.41
   H2O + 4-Nitrophenyl phosphate → Phosphate + PNP  (cytosol_0)
   Genes: SO0830 or SO2281
2. 4 hydroxybenzoate carboxy lyase phenol forming, EC 4.1.1.61
   H+ + 4-Hydroxybenzoate ⇌ CO2 + Phenol  (cytosol_0)
   Genes: SO0590
Subsystem: Aminobenzoate degradation

1. S dihydroorotate quinone oxidoreductase, EC 1.3.3.1, 1.3.5.2
   S-Dihydroorotate + Ubiquinone-8 → Orotate + Ubiquinol-8  (cytosol_0)
   Genes: SO2592
Subsystem: superpathway of histidine, purine, and pyrimidine biosynthesis

1. 3-mercaptopyruvate:cyanide sulfurtransferase, EC 2.8.1.2
   HCN + Mercaptopyruvate ⇌ Pyruvate + H+ + Thiocyanate  (cytosol_0)
   Genes: SO2740
Subsystem: L-cysteine degradation III

1. glycinamide ribonucleotide transformylase, EC 2.1.2.-
   ATP + Formate + GAR → ADP + Phosphate + H+ + N-Formyl-GAR  (cytosol_0)
   Genes: SO3613
Subsystem: superpathway of purine nucleotides de novo biosynthesis II

1. D glucose 6 phosphate NADP plus 1 oxidoreductase, EC 1.1.1.363, 1.1.1.49
   NADP + D-glucose-6-phosphate ⇌ NADPH + H+ + 6-phospho-D-glucono-1-5-lactone  (cytosol_0)
   Genes: SO2489
Subsystem: pentose phosphate pathway (oxidative branch) I

1. propanal NAD plus oxidoreductase CoA acylating, EC 1.2.1.-, 1.2.1.87
   NAD + CoA + Propanal ⇌ NADH + H+ + Propionyl-CoA  (cytosol_0)
   Genes: SO_A0127
Subsystem: Xylene degradation

1. S adenosyl L methionine S adenosyl L methionine 3 amino 3 carboxypropyltransferase, EC 2.5.1.43
   3 S-Adenosyl-L-methionine ⇌ 4 H+ + 3 5-Methylthioadenosine + Nicotianamine  (cytosol_0)
   Genes: SO2903
Subsystem: 2'-deoxymugineic acid phytosiderophore biosynthesis

1. L Aspartate 4 semialdehyde hydro lyase adding pyruvate and cyclizing, EC 4.2.1.52
   Pyruvate + L-Aspartate4-semialdehyde → Dihydrodipicolinate + 2 H2O + H+  (cytosol_0)
   Genes: unknown gene
Subsystem: L-lysine biosynthesis I